Gut microbiome atlas model msp_1327, a genome-scale metabolic model of Peptostreptococcus stomatis (metagenomic species pangenome msp_1327): subsystems with one or two reactions
The model file names no subsystems; reactions are grouped by the subsystem or pathway that their identifiers have in BiGG, VMH, KEGG or MetaCyc, so a group may be only a fragment of its pathway.

- NADH + 2 H+ + Hydroxylamine → H2O + NAD + NH3 in the cytosol. Ammonia:(acceptor) oxidoreductase (EC 1.7.1.10, 1.7.99.1), no gene assigned.
- ADP + Carbamoylphosphate → ATP + H+ + Carbamate in the cytosol. ATP:carbamate phosphotransferase (EC 2.7.2.2), no gene assigned.
Subsystem: Nitrogen metabolism

- NAD + CoA + Pyruvate → NADH + CO2 + Acetyl-CoA in the cytosol. pyruvate:NAD+ 2-oxidoreductase (CoA-acetylating) (EC 1.2.4.1, 1.8.1.4, 2.3.1.12, 1.2.1.51), no gene assigned.
Subsystem: pyruvate fermentation to acetate and lactate I

- 2 O2- → O2 + H2O2 in the cytosol. Superoxide:superoxide oxidoreductase (EC 1.15.1.1), no gene assigned.
Subsystem: superoxide radicals degradation

- UTP + Glucose-1-phosphate ⇌ PPi + UDP-glucose in the cytosol. UTP:alpha-D-glucose-1-phosphate uridylyltransferase (EC 2.7.7.9), no gene assigned.
- H2O + 2 NAD + UDP-glucose → 2 NADH + 3 H+ + UDPglucuronate in the cytosol. UDPglucose:NAD+ oxidoreductase (EC 1.1.1.22), no gene assigned.
Subsystem: Pentose and glucuronate interconversions

- L-Alanine ⇌ D-Alanine in the cytosol. L-Alanine racemase (EC 5.1.1.1), no gene assigned.
- ATP + 2 D-Alanine → ADP + Phosphate + H+ + Ala-Ala in the cytosol. D-AlanineD-Alanine ligase (ADP-forming) (EC 6.3.2.4), no gene assigned.
Subsystem: D-Alanine metabolism

- L-Lysine + H+ → CO2 + Cadaverine in the cytosol. L-Lysine carboxy-lyase (EC 4.1.1.18), no gene assigned.
- Glycine + 4-Trimethylammoniobutanal ⇌ 3-Hydroxy-N6,N6,N6-trimethyl-L-lysine in the cytosol. 5,10-Methylenetetrahydrofolate:glycine hydroxymethyltransferase (EC 2.1.2.1, 4.1.2.-), no gene assigned.
Subsystem: Lysine degradation

- MTTL + O-Acetyl-L-homoserine → Acetate + L-Methionine + H+ in the cytosol. O-Acetyl-L-homoserine acetate-lyase (adding methanethiol) (EC 2.5.1.49, 4.2.99.10), no gene assigned.
Subsystem: S-methyl-5-thio-alpha-D-ribose 1-phosphate degradation II

- D-fructose-6-phosphate + Glyceraldehyde3-phosphate ⇌ D-Xylulose5-phosphate + D-Erythrose4-phosphate in the cytosol. D-Fructose 6-phosphate:D-glyceraldehyde-3-phosphate glycolaldehyde (EC 2.2.1.1), no gene assigned.
Subsystem: Carbon fixation in photosynthetic organisms

- PPi + Biotinyl-5-AMP → ATP + H+ + BIOT in the cytosol. Biotin:CoA ligase (AMP-forming) (EC 6.2.1.11, 6.3.4.9, 6.3.4.10, 6.3.4.11, 6.3.4.15), no gene assigned.
- Biotinyl-5-AMP + Apo-[carboxylase] → AMP + Holo-[carboxylase] in the cytosol. Biotinyl-5'-AMP:apo-[carboxylase] ligase (AMP-forming) (EC 6.3.4.9, 6.3.4.10, 6.3.4.11, 6.3.4.15), no gene assigned.
Subsystem: Biotin metabolism

- H2O + Inositol 1-phosphate → Phosphate + H+ + L-Inositol in the cytosol. myo-Inositol 1-phosphate phosphahydrolase (EC 3.1.3.25), no gene assigned.
- H2O + Inositol 4-phosphate → Phosphate + H+ + L-Inositol in the cytosol. myo-Inositol 4-phosphate phosphahydrolase (EC 3.1.3.25), no gene assigned.
Subsystem: Inositol phosphate metabolism

- NADPH + O2 + 2 H+ + 4-Hydroxybenzoate → H2O + NADP + CO2 + Quinol in the cytosol. 4-hydroxybenzoate,NADPH:oxygen oxidoreductase (1-hydroxylating, (EC 1.14.13.64), no gene assigned.
- H+ + Glutaconyl-1-CoA → CO2 + Crotonyl-CoA in the cytosol. Glutaconyl-1-CoA carboxy-lyase (EC 4.1.1.70), no gene assigned.
Subsystem: Benzoate degradation

- HMG-CoA ⇌ Acetyl-CoA + Acetoacetate in the cytosol. (S)-3-Hydroxy-3-methylglutaryl-CoA acetoacetate-lyase (EC 4.1.3.4), no gene assigned.
Subsystem: Synthesis and degradation of ketone bodies

- 4-Hydroxy-2-ketopimelate ⇌ Pyruvate + 4-Oxobutanoate in the cytosol. 4-hydroxy-2-oxo-heptandioate succinate semialdehyde-lyase (EC 4.1.2.-), no gene assigned.
Subsystem: 4-hydroxyphenylacetate degradation

- ATP + Sedoheptulose7-phosphate → ADP + Sedoheptulose 1,7-bisphosphate in the cytosol. ATP:Sedoheptulose 7-phosphate 1-phosphotransferase (EC 2.7.1.11), no gene assigned.
Subsystem: sedoheptulose bisphosphate bypass

- Pyruvate + L-Aspartate4-semialdehyde → 2 H2O + H+ + Dihydrodipicolinate in the cytosol. L-Aspartate-4-semialdehyde hydro-lyase (adding pyruvate and (EC 4.2.1.52), no gene assigned.
Subsystem: L-lysine biosynthesis I

- ATP + beta-Alanine + Pantoate → PPi + AMP + PAN in the cytosol. (R)-Pantoate:beta-alanine ligase (AMP-forming) (EC 6.3.2.1), no gene assigned.
Subsystem: beta-Alanine metabolism

- NADP + Hg → NADPH + H+ + Hg2+ in the cytosol. Hg:NADP+ oxidoreductase (EC 1.16.1.1), no gene assigned.
Subsystem: phenylmercury acetate degradation

- H2O + L-histidinol-phosphate → Phosphate + H+ + L-Histidinol in the cytosol. L-Histidinol-phosphate phosphohydrolase (EC 3.1.3.15), no gene assigned.
Subsystem: Histidine metabolism

- H2O + Cephalosporin C → Acetate + H+ + Deacetylcephalosporin C in the cytosol. Cephalosporin-C acetylhdrolase (EC 3.1.1.41), no gene assigned.
Subsystem: Penicillin and cephalosporin biosynthesis

- O-Acetyl-L-serine + Selenide ⇌ Acetate + H+ + Selenocysteine in the cytosol. O3-Acetyl-L-serine acetate-lyase (adding hydrogen sulfide) (EC 2.5.1.47), no gene assigned.
Subsystem: superpathway of seleno-compound metabolism

- Pyruvate + Ciliatine ⇌ L-Alanine + Phosphonoacetaldehyde in the cytosol. (2-Aminoethyl)phosphonate:pyruvate aminotransferase (EC 2.6.1.37), no gene assigned.
Subsystem: Phosphonate and phosphinate metabolism

- H2O + NADP + 2,4-Diaminopentanoate ⇌ NADPH + NH3 + H+ + 2-Amino-4-oxopentanoate in the cytosol. D-threo-2,4-diaminopentanoate:NADP+ oxidoreductase(phosphorylating) (EC 1.2.1.12, 1.4.1.12), no gene assigned.
Subsystem: D-Arginine and D-ornithine metabolism

- H2O + Selenocystathionine → NH3 + Pyruvate + Selenohomocysteine in the cytosol. Selenocystathionine L-homocysteine-lyase (deaminating) (EC 4.4.1.8), no gene assigned.
- 3 NADPH + 3 H+ + Selenite → 3 H2O + 3 NADP + Selenide in the cytosol. Hydrogen selenide:NADP+ oxidoreductase (EC 1.8.1.-), no gene assigned.
Subsystem: Selenocompound metabolism

- NADPH + H+ + Chinone → NADP + Quinol in the cytosol. NADPH:p-benzoquinone oxidoreductase (EC 1.6.5.6, 1.6.5.2), no gene assigned.
Subsystem: Aminobenzoate degradation

- Acetate + Lactoyl-CoA ⇌ Acetyl-CoA + L-Lactate in the cytosol. rxn03798 (EC 2.8.3.1), no gene assigned.
Subsystem: Styrene degradation

- NADPH + FMN + H+ → NADP + FMNH2 in the cytosol. FMNH2:NADP+ oxidoreductase (EC 1.5.1.29), no gene assigned.
Subsystem: Butirosin and neomycin biosynthesis

- S-Adenosyl-L-methionine + 5-Hydroxyferuloyl-CoA ⇌ S-Adenosyl-homocysteine + H+ + Sinapoyl-CoA in the cytosol. S-adenosyl-L-methionine:caffeoyl-CoA 3-O-methyltransferase (EC 2.1.1.104), no gene assigned.
Subsystem: Phenylpropanoid biosynthesis

- ribose-5-phosphate + Aminofructose 6-phosphate → Sedoheptulose7-phosphate + Iminoerythrose 4-phosphate in the cytosol. sedoheptulose-7-phosphate:D-glyceraldehyde-3-phosphate (EC 2.2.1.1), no gene assigned.
Subsystem: Biosynthesis of ansamycins

- FMN + (S)-4-Hydroxymandelate → FMNH2 + 4-Hydroxybenzoylformate in the cytosol. rxn04482, no gene assigned.
Subsystem: Biosynthesis of vancomycin group antibiotics

- Acetate + Quinol → H2O + 4-Hydroxyphenylacetate in the cytosol. aryl-ester hydrolase (EC 3.1.1.2), no gene assigned.
Subsystem: Bisphenol degradation

- NADH + H+ + 1-Naphthaldehyde → NAD + 1-Naphthalenemethanol in the cytosol. alcohol:NAD+ oxidoreductase (EC 1.1.1.1), no gene assigned.
- NADH + H+ + 2-Naphthaldehyde → NAD + (2-Naphthyl)methanol in the cytosol. alcohol:NAD+ oxidoreductase (EC 1.1.1.1), no gene assigned.
Subsystem: Naphthalene degradation

- S-Adenosyl-homocysteine + H+ + Precorrin 2 → S-Adenosyl-L-methionine + Precorrin 1 in the cytosol. S-adenosyl-L-methionine:precorrin-1 C-methyltransferase (EC 2.1.1.107), no gene assigned.
- S-Adenosyl-homocysteine + H+ + Precorrin 1 → S-Adenosyl-L-methionine + UroporphyrinogenIII in the cytosol. S-adenosyl-L-methionine:uroporphyrinogen-III C-methyltransferase (EC 2.1.1.107), no gene assigned.
Subsystem: adenosylcobalamin biosynthesis II (aerobic)

- L-Threonine + Fluoroacetaldehyde ⇌ Acetaldehyde + 4-Fluoro-L-threonine in the cytosol. fluoroacetaldehyde:L-threonine aldehydetransferase (EC 2.2.1.8), no gene assigned.
Subsystem: fluoroacetate and fluorothreonine biosynthesis

- NADH + H+ + RCHO → NAD + 1-Alcohol in the cytosol. primary_alcohol:NAD+ oxidoreductase (EC 1.1.1.1, 1.1.1.71), no gene assigned.
- NAD + Reduced rubredoxin ⇌ NADH + H+ + Oxidized rubredoxin in the cytosol. Rubredoxin:NAD+ oxidoreductase (EC 1.18.1.1, 1.18.1.4), no gene assigned.
Subsystem: Fatty Acid Degradation

- GDP-mannose + Dolichyl phosphate ⇌ GDP + Dolichyl phosphate D-mannose in the cytosol. GDPmannose:dolichyl-phosphate O-beta-D-mannosyltransferase (EC 2.4.1.83), no gene assigned.
Subsystem: N-Glycan biosynthesis

- kdo2-lipid iva + Dodecanoyl-ACP → Lauroyl-KDO2-lipid IV(A) + ACP in the cytosol. Endotoxin Synthesis (lauroyl transferase) (EC 2.3.1.-), no gene assigned.
Subsystem: Lipopolysaccharide biosynthesis

- 2 ATP + NH3 + H2CO3 → 2 ADP + Phosphate + H+ + Carbamoylphosphate in the cytosol. rxn07456 (EC 6.3.5.5), no gene assigned.
Subsystem: UREA CYCLE

- NADPH + H+ + 3-Oxostearoyl-CoA → NADP + 3-Hydroxystearoyl-CoA in the cytosol. rxn07573 (EC 1.1.1.-), no gene assigned.
Subsystem: Biosynthesis of unsaturated fatty acids

- NAD + CoA + 2-Oxoglutarate → NADH + CO2 + Succinyl-CoA in the cytosol. 2-Oxogluterate dehydrogenase (EC 1.2.4.2, 1.8.1.4, 2.3.1.61), no gene assigned.
Subsystem: superpathway of cytosolic glycolysis (plants), pyruvate dehydrogenase and TCA cycle

- NADH + H+ + (2E)-Hexadecenoyl-[acp] → NAD + Palmitoyl-ACP in the cytosol. enoyl-[acyl-carrier-protein] reductase (NADH) (n-C16:0) (EC 1.3.1.9), no gene assigned.
Subsystem: superpathway of fatty acid biosynthesis II (plant)

- NAD + trans-3-Chloro-2-propene-1-ol ⇌ NADH + H+ + 3-Chloroallyl aldehyde in the cytosol. trans-3-Chloro-2-propene-1-ol:NAD+ oxidoreductase (EC 1.1.1.1), no gene assigned.
- NAD + cis-3-Chloro-2-propene-1-ol ⇌ NADH + H+ + cis-3-Chloroallyl aldehyde in the cytosol. cis-3-Chloro-2-propene-1-ol:NAD+ oxidoreductase (EC 1.1.1.1), no gene assigned.
Subsystem: Chloroalkane and chloroalkene degradation

- ADP [cytosol] + Phosphate [cytosol] + 4 H+ [extracellularC] → H2O [cytosol] + ATP [cytosol] + 3 H+ [cytosol]. ATP synthase (four protons for one ATP) (periplasm) (EC 3.6.3.14, 7.1.2.2), no gene assigned.
Subsystem: ATP biosynthesis

- ADP + Phosphate + Isovaleryl-CoA → ATP + CoA + Isovaleric acid in the cytosol. 4-Methyl-2-oxopentanoate:NAD+ oxidoreductase (EC 1.2.1.25), no gene assigned.
Subsystem: L-leucine degradation I